AGORA2 Escherichia coli O157 H7 str EC4042: Transport, periplasmatic (part 3 of 6)
Organism: Escherichia coli O157 H7 str EC4042
1132 reactions.

- Cu2+ [extracellular space] <=> Cu2+ [periplasm]. Cu2+ diffusion extracellular to periplasm, no gene assigned.
- ATP [cytosol] + Cu2+ [periplasm] + H2O [cytosol] => ADP [cytosol] + Cu2+ [cytosol] + H+ [cytosol] + phosphate [cytosol]. Copper transport via ABC system, periplasmatic, no gene assigned.
- ATP [cytosol] + Cu2+ [cytosol] + H2O [cytosol] => ADP [cytosol] + Cu2+ [periplasm] + H+ [cytosol] + phosphate [cytosol]. Copper export via ATPase, periplasmatic, no gene assigned.
- cerivastatin-M1-glucuronide [extracellular space] <=> cerivastatin-M1-glucuronide [periplasm]. cerivastatin-M1-glucuronide diffusion extracellular to periplasm, no gene assigned.
- cerivastatin-M1-glucuronide [periplasm] + H+ [periplasm] => cerivastatin-M1-glucuronide [cytosol] + H+ [cytosol]. Glucuronate transport in via proton symport cerivastatin-M1-glucuronide, periplasmatic, no gene assigned.
- cerivastatin-M23-glucuronide [extracellular space] <=> cerivastatin-M23-glucuronide [periplasm]. cerivastatin-M23-glucuronide diffusion extracellular to periplasm, no gene assigned.
- cerivastatin-M23-glucuronide [periplasm] + H+ [periplasm] => cerivastatin-M23-glucuronide [cytosol] + H+ [cytosol]. Glucuronate transport in via proton symport cerivastatin-M23-glucuronide, periplasmatic, no gene assigned.
- Cyanate [extracellular space] <=> Cyanate [periplasm]. Cyanate diffusion extracellular to periplasm, no gene assigned.
- Cyanate [periplasm] + H+ [periplasm] => Cyanate [cytosol] + H+ [cytosol]. Cyanate transport via proton symport, periplasmatic, no gene assigned.
- Cytidine [extracellular space] <=> Cytidine [periplasm]. Cytidine diffusion extracellular to periplasm, no gene assigned.
- Cytidine [periplasm] + H+ [periplasm] => Cytidine [cytosol] + H+ [cytosol]. cytidine transport in via proton symport, periplasmatic, no gene assigned.
- Cytidine [periplasm] + Sodium [periplasm] => Cytidine [cytosol] + Sodium [cytosol]. Cytidine Transport in via Sodium Symport, periplasmatic, no gene assigned.
- Clonazepam [extracellular space] <=> Clonazepam [periplasm]. Clonazepam diffusion extracellular to periplasm, no gene assigned.
- Deaminated Amiodarone Glucuronide (M14) [extracellular space] <=> Deaminated Amiodarone Glucuronide (M14) [periplasm]. Deaminated Amiodarone Glucuronide (M14) diffusion extracellular to periplasm, no gene assigned.
- Deaminated Amiodarone Glucuronide (M14) [periplasm] + H+ [periplasm] => Deaminated Amiodarone Glucuronide (M14) [cytosol] + H+ [cytosol]. Glucuronate transport in via proton symport Deaminated Amiodarone Glucuronide (M14), periplasmatic, no gene assigned.
- Deaminated Amiodarone (M5) [cytosol] => Deaminated Amiodarone (M5) [periplasm]. beta-glucuronidase reaction product export Deaminated Amiodarone (M5), periplasmatic, no gene assigned.
- Deaminated Amiodarone (M5) [extracellular space] <=> Deaminated Amiodarone (M5) [periplasm]. Deaminated Amiodarone (M5) diffusion extracellular to periplasm, no gene assigned.
- 2-deoxyadenosine [extracellular space] <=> 2-deoxyadenosine [periplasm]. 2-deoxyadenosine diffusion extracellular to periplasm, no gene assigned.
- 2-deoxyadenosine [periplasm] + H+ [periplasm] <=> 2-deoxyadenosine [cytosol] + H+ [cytosol]. deoxyadenosine transport in via proton symport reversible, periplasmatic, no gene assigned.
- Diclofenac Acyl Glucuronide [extracellular space] <=> Diclofenac Acyl Glucuronide [periplasm]. Diclofenac Acyl Glucuronide diffusion extracellular to periplasm, no gene assigned.
- Diclofenac Acyl Glucuronide [periplasm] + H+ [periplasm] => Diclofenac Acyl Glucuronide [cytosol] + H+ [cytosol]. Glucuronate transport in via proton symport Diclofenac Acyl Glucuronide, periplasmatic, no gene assigned.
- Diclofenac [cytosol] => Diclofenac [periplasm]. beta-glucuronidase reaction product export Diclofenac, periplasmatic, no gene assigned.
- Diclofenac [extracellular space] <=> Diclofenac [periplasm]. Diclofenac diffusion extracellular to periplasm, no gene assigned.
- Deoxycytidine [extracellular space] <=> Deoxycytidine [periplasm]. Deoxycytidine diffusion extracellular to periplasm, no gene assigned.
- Deoxycytidine [periplasm] + H+ [periplasm] <=> Deoxycytidine [cytosol] + H+ [cytosol]. deoxycytidine transport in via proton symport reversible, periplasmatic, no gene assigned.
- Di-N-Desethylamiodarone Glucuronide Conjugate (DDEA_Glc) [extracellular space] <=> Di-N-Desethylamiodarone Glucuronide Conjugate (DDEA_Glc) [periplasm]. Di-N-Desethylamiodarone Glucuronide Conjugate (DDEA_Glc)  diffusion extracellular to periplasm, no gene assigned.
- Di-N-Desethylamiodarone Glucuronide Conjugate (DDEA_Glc) [periplasm] + H+ [periplasm] => Di-N-Desethylamiodarone Glucuronide Conjugate (DDEA_Glc) [cytosol] + H+ [cytosol]. Glucuronate transport in via proton symport Di-N-Desethylamiodarone Glucuronide Conjugate (DDEA_Glc), periplasmatic, no gene assigned.
- Di-N-Desethylamiodarone (DDEA) [cytosol] => Di-N-Desethylamiodarone (DDEA) [periplasm]. beta-glucuronidase reaction product export Di-N-Desethylamiodarone (DDEA), periplasmatic, no gene assigned.
- Di-N-Desethylamiodarone (DDEA) [extracellular space] <=> Di-N-Desethylamiodarone (DDEA) [periplasm]. Di-N-Desethylamiodarone (DDEA)  diffusion extracellular to periplasm, no gene assigned.
- Desmethylastemozole Glucuronide [extracellular space] <=> Desmethylastemozole Glucuronide [periplasm]. Desmethylastemozole Glucuronide diffusion extracellular to periplasm, no gene assigned.
- Desmethylastemozole Glucuronide [periplasm] + H+ [periplasm] => Desmethylastemozole Glucuronide [cytosol] + H+ [cytosol]. Glucuronate transport in via proton symport Desmethylastemozole Glucuronide, periplasmatic, no gene assigned.
- Desmethylastemizole [cytosol] => Desmethylastemizole [periplasm]. beta-glucuronidase reaction product export Desmethylastemizole, periplasmatic, no gene assigned.
- Desmethylastemizole [extracellular space] <=> Desmethylastemizole [periplasm]. Desmethylastemizole diffusion extracellular to periplasm, no gene assigned.
- Gemcitabine [extracellular space] <=> Gemcitabine [periplasm]. Gemcitabine diffusion extracellular to periplasm, no gene assigned.
- Gemcitabine + H2O + H+ => 2,2-Difluorodeoxyuridine + Ammonium in the periplasm. Cytidine Deaminase (Gemcitabine), periplasmatic, no gene assigned.
- 2,2-Difluorodeoxyuridine [extracellular space] <=> 2,2-Difluorodeoxyuridine [periplasm]. 2,2-Difluorodeoxyuridine diffusion extracellular to periplasm, no gene assigned.
- Deoxyguanosine [extracellular space] <=> Deoxyguanosine [periplasm]. Deoxyguanosine diffusion extracellular to periplasm, no gene assigned.
- Deoxyguanosine [periplasm] + H+ [periplasm] => Deoxyguanosine [cytosol] + H+ [cytosol]. deoxyguanosine transport in via proton symport, periplasmatic, no gene assigned.
- 2,3-dihydroxicinnamic acid [extracellular space] <=> 2,3-dihydroxicinnamic acid [periplasm]. 2,3-dihydroxicinnamic acid diffusion extracellular to periplasm, no gene assigned.
- 2,3-dihydroxicinnamic acid [periplasm] + H+ [periplasm] <=> 2,3-dihydroxicinnamic acid [cytosol] + H+ [cytosol]. 2,3-dihydroxicinnamic acid transport in via proton symport reversible, periplasmatic, no gene assigned.
- 3-(2,3-Dihydroxyphenyl)propanoate [extracellular space] <=> 3-(2,3-Dihydroxyphenyl)propanoate [periplasm]. 3-(2,3-Dihydroxyphenyl)propanoate diffusion extracellular to periplasm, no gene assigned.
- 3-(2,3-Dihydroxyphenyl)propanoate [periplasm] + H+ [periplasm] <=> 3-(2,3-Dihydroxyphenyl)propanoate [cytosol] + H+ [cytosol]. 3-(2,3-Dihydroxyphenyl)propanoate transport in via proton symport reversible, periplasmatic, no gene assigned.
- Digoxin 16-Glucuronide [extracellular space] <=> Digoxin 16-Glucuronide [periplasm]. Digoxin 16-Glucuronide diffusion extracellular to periplasm, no gene assigned.
- Digoxin 16-Glucuronide [periplasm] + H+ [periplasm] => Digoxin 16-Glucuronide [cytosol] + H+ [cytosol]. Glucuronate transport in via proton symport Digoxin 16-Glucuronide, periplasmatic, no gene assigned.
- Digoxin [cytosol] => Digoxin [periplasm]. beta-glucuronidase reaction product export Digoxin, periplasmatic, no gene assigned.
- Digoxin [extracellular space] <=> Digoxin [periplasm]. Digoxin diffusion extracellular to periplasm, no gene assigned.
- Deoxyinosine [extracellular space] <=> Deoxyinosine [periplasm]. Deoxyinosine diffusion extracellular to periplasm, no gene assigned.
- Deoxyinosine [periplasm] + H+ [periplasm] => Deoxyinosine [cytosol] + H+ [cytosol]. deoxyinosine transport in via proton symport, periplasmatic, no gene assigned.
- Deleobuvir Glucuronide [extracellular space] <=> Deleobuvir Glucuronide [periplasm]. Deleobuvir Glucuronide diffusion extracellular to periplasm, no gene assigned.
- Deleobuvir Glucuronide [periplasm] + H+ [periplasm] => Deleobuvir Glucuronide [cytosol] + H+ [cytosol]. Glucuronate transport in via proton symport Deleobuvir Glucuronide, periplasmatic, no gene assigned.
- Deleobuvir [cytosol] => Deleobuvir [periplasm]. beta-glucuronidase reaction product export Deleobuvir, periplasmatic, no gene assigned.
- Deleobuvir [extracellular space] <=> Deleobuvir [periplasm]. Deleobuvir diffusion extracellular to periplasm, no gene assigned.
- Dimethylamine [extracellular space] <=> Dimethylamine [periplasm]. Dimethylamine diffusion extracellular to periplasm, no gene assigned.
- Dimethylamine [periplasm] + H+ [periplasm] <=> Dimethylamine [cytosol] + H+ [cytosol]. Dimethylamine transport via proton symport, reversible, periplasmatic, no gene assigned.
- Dimethyl sulfoxide [extracellular space] <=> Dimethyl sulfoxide [periplasm]. Dimethyl sulfoxide diffusion extracellular to periplasm, no gene assigned.
- Dimethyl sulfide [extracellular space] <=> Dimethyl sulfide [periplasm]. Dimethyl sulfide diffusion extracellular to periplasm, no gene assigned.
- 5-O-Desmethyl Donepezil [cytosol] => 5-O-Desmethyl Donepezil [periplasm]. beta-glucuronidase reaction product export 5-O-Desmethyl Donepezil, periplasmatic, no gene assigned.
- 5-O-Desmethyl Donepezil [extracellular space] <=> 5-O-Desmethyl Donepezil [periplasm]. 5-O-Desmethyl Donepezil diffusion extracellular to periplasm, no gene assigned.
- 6-O-Desmethyldonepezil [cytosol] => 6-O-Desmethyldonepezil [periplasm]. beta-glucuronidase reaction product export 6-O-Desmethyldonepezil, periplasmatic, no gene assigned.
- 6-O-Desmethyldonepezil [extracellular space] <=> 6-O-Desmethyldonepezil [periplasm]. 6-O-Desmethyldonepezil diffusion extracellular to periplasm, no gene assigned.
- Donepezil Metabolite M11 [extracellular space] <=> Donepezil Metabolite M11 [periplasm]. Donepezil Metabolite M11 diffusion extracellular to periplasm, no gene assigned.
- Donepezil Metabolite M11 [periplasm] + H+ [periplasm] => Donepezil Metabolite M11 [cytosol] + H+ [cytosol]. Glucuronate transport in via proton symport Donepezil Metabolite M11, periplasmatic, no gene assigned.
- Donepezil Metabolite M12 [extracellular space] <=> Donepezil Metabolite M12 [periplasm]. Donepezil Metabolite M12 diffusion extracellular to periplasm, no gene assigned.
- Donepezil Metabolite M12 [periplasm] + H+ [periplasm] => Donepezil Metabolite M12 [cytosol] + H+ [cytosol]. Glucuronate transport in via proton symport Donepezil Metabolite M12, periplasmatic, no gene assigned.
- Donepezil Metabolite M13 [extracellular space] <=> Donepezil Metabolite M13 [periplasm]. Donepezil Metabolite M13 diffusion extracellular to periplasm, no gene assigned.
- Donepezil Metabolite M13 [periplasm] + H+ [periplasm] => Donepezil Metabolite M13 [cytosol] + H+ [cytosol]. Glucuronate transport in via proton symport Donepezil Metabolite M13, periplasmatic, no gene assigned.
- Donepezil Metabolite M14 [extracellular space] <=> Donepezil Metabolite M14 [periplasm]. Donepezil Metabolite M14 diffusion extracellular to periplasm, no gene assigned.
- Donepezil Metabolite M14 [periplasm] + H+ [periplasm] => Donepezil Metabolite M14 [cytosol] + H+ [cytosol]. Glucuronate transport in via proton symport Donepezil Metabolite M14, periplasmatic, no gene assigned.
- Donepezil Metabolite M9 [cytosol] => Donepezil Metabolite M9 [periplasm]. beta-glucuronidase reaction product export Donepezil Metabolite M9, periplasmatic, no gene assigned.
- Donepezil Metabolite M9 [extracellular space] <=> Donepezil Metabolite M9 [periplasm]. Donepezil Metabolite M9 diffusion extracellular to periplasm, no gene assigned.
- Etravarine Dihydroxylated Glucuronide [extracellular space] <=> Etravarine Dihydroxylated Glucuronide [periplasm]. Etravarine Dihydroxylated Glucuronide diffusion extracellular to periplasm, no gene assigned.
- Etravarine Dihydroxylated Glucuronide [periplasm] + H+ [periplasm] => Etravarine Dihydroxylated Glucuronide [cytosol] + H+ [cytosol]. Glucuronate transport in via proton symport Etravarine Dihydroxylated Glucuronide, periplasmatic, no gene assigned.
- Etravarine Dihydroxylated (M4, M5, M6) [cytosol] => Etravarine Dihydroxylated (M4, M5, M6) [periplasm]. beta-glucuronidase reaction product export Etravarine Dihydroxylated (M4  M5  M6), periplasmatic, no gene assigned.
- Etravarine Dihydroxylated (M4, M5, M6) [extracellular space] <=> Etravarine Dihydroxylated (M4, M5, M6) [periplasm]. Etravarine Dihydroxylated (M4, M5, M6) diffusion extracellular to periplasm, no gene assigned.
- Dihydroxyvoriconazole Glucuronide [extracellular space] <=> Dihydroxyvoriconazole Glucuronide [periplasm]. Dihydroxyvoriconazole Glucuronide diffusion extracellular to periplasm, no gene assigned.
- Dihydroxyvoriconazole Glucuronide [periplasm] + H+ [periplasm] => Dihydroxyvoriconazole Glucuronide [cytosol] + H+ [cytosol]. Glucuronate transport in via proton symport Dihydroxyvoriconazole Glucuronide, periplasmatic, no gene assigned.
- Dihydroxyvoriconazole [cytosol] => Dihydroxyvoriconazole [periplasm]. beta-glucuronidase reaction product export Dihydroxyvoriconazole, periplasmatic, no gene assigned.
- Dihydroxyvoriconazole [extracellular space] <=> Dihydroxyvoriconazole [periplasm]. Dihydroxyvoriconazole diffusion extracellular to periplasm, no gene assigned.
- 2-deoxy-D-ribose [extracellular space] <=> 2-deoxy-D-ribose [periplasm]. 2-deoxy-D-ribose diffusion extracellular to periplasm, no gene assigned.
- ATP [cytosol] + 2-deoxy-D-ribose [periplasm] + H2O [cytosol] => ADP [cytosol] + 2-deoxy-D-ribose [cytosol] + H+ [cytosol] + phosphate [cytosol]. Deoxyribose transport via ABC system, periplasmatic, no gene assigned.
- Deoxyuridine [extracellular space] <=> Deoxyuridine [periplasm]. Deoxyuridine diffusion extracellular to periplasm, no gene assigned.
- Deoxyuridine [periplasm] + H+ [periplasm] => Deoxyuridine [cytosol] + H+ [cytosol]. deoxyuridine transport in via proton symport, periplasmatic, no gene assigned.
- Dextrorphan O-Glucuronide [extracellular space] <=> Dextrorphan O-Glucuronide [periplasm]. Dextrorphan O-Glucuronide diffusion extracellular to periplasm, no gene assigned.
- Dextrorphan O-Glucuronide [periplasm] + H+ [periplasm] => Dextrorphan O-Glucuronide [cytosol] + H+ [cytosol]. Glucuronate transport in via proton symport Dextrorphan O-Glucuronide, periplasmatic, no gene assigned.
- Dextrorphan [cytosol] => Dextrorphan [periplasm]. beta-glucuronidase reaction product export Dextrorphan, periplasmatic, no gene assigned.
- Dextrorphan [extracellular space] <=> Dextrorphan [periplasm]. Dextrorphan diffusion extracellular to periplasm, no gene assigned.
- Efavirenz Glucuronide [extracellular space] <=> Efavirenz Glucuronide [periplasm]. Efavirenz Glucuronide diffusion extracellular to periplasm, no gene assigned.
- Efavirenz Glucuronide [periplasm] + H+ [periplasm] => Efavirenz Glucuronide [cytosol] + H+ [cytosol]. Glucuronate transport in via proton symport Efavirenz Glucuronide, periplasmatic, no gene assigned.
- Efavirenz [cytosol] => Efavirenz [periplasm]. beta-glucuronidase reaction product export Efavirenz, periplasmatic, no gene assigned.
- Efavirenz [extracellular space] <=> Efavirenz [periplasm]. Efavirenz diffusion extracellular to periplasm, no gene assigned.
- Eltrombopag Glucuronide (M2) [extracellular space] <=> Eltrombopag Glucuronide (M2) [periplasm]. Eltrombopag Glucuronide (M2) diffusion extracellular to periplasm, no gene assigned.
- Eltrombopag Glucuronide (M2) [periplasm] + H+ [periplasm] => Eltrombopag Glucuronide (M2) [cytosol] + H+ [cytosol]. Glucuronate transport in via proton symport Eltrombopag Glucuronide (M2), periplasmatic, no gene assigned.
- Eltrombopag M3 (Glucuronide Conjugate) [extracellular space] <=> Eltrombopag M3 (Glucuronide Conjugate) [periplasm]. Eltrombopag M3 (Glucuronide Conjugate) diffusion extracellular to periplasm, no gene assigned.
- Eltrombopag M3 (Glucuronide Conjugate) [periplasm] + H+ [periplasm] => Eltrombopag M3 (Glucuronide Conjugate) [cytosol] + H+ [cytosol]. Glucuronate transport in via proton symport Eltrombopag M3 (Glucuronide Conjugate), periplasmatic, no gene assigned.
- Eltrombopag M4 (Glucuronide Conjugate) [extracellular space] <=> Eltrombopag M4 (Glucuronide Conjugate) [periplasm]. Eltrombopag M4 (Glucuronide Conjugate) diffusion extracellular to periplasm, no gene assigned.
- Eltrombopag M4 (Glucuronide Conjugate) [periplasm] + H+ [periplasm] => Eltrombopag M4 (Glucuronide Conjugate) [cytosol] + H+ [cytosol]. Glucuronate transport in via proton symport Eltrombopag M4 (Glucuronide Conjugate), periplasmatic, no gene assigned.
- Eltrombopag [cytosol] => Eltrombopag [periplasm]. beta-glucuronidase reaction product export Eltrombopag, periplasmatic, no gene assigned.
- Eltrombopag [extracellular space] <=> Eltrombopag [periplasm]. Eltrombopag diffusion extracellular to periplasm, no gene assigned.
- 17beta-estradiol 3-glucosiduronic acid [extracellular space] <=> 17beta-estradiol 3-glucosiduronic acid [periplasm]. 17beta-estradiol 3-glucosiduronic acid diffusion extracellular to periplasm, no gene assigned.
- 17beta-estradiol 3-glucosiduronic acid [periplasm] + H+ [periplasm] => 17beta-estradiol 3-glucosiduronic acid [cytosol] + H+ [cytosol]. Glucuronate transport in via proton symport estradiol-17-glucuronide, periplasmatic, no gene assigned.
- Estradiol c [cytosol] => Estradiol c [periplasm]. beta-glucuronidase reaction product export estradiol, periplasmatic, no gene assigned.
- Estradiol c [extracellular space] <=> Estradiol c [periplasm]. estradiol diffusion extracellular to periplasm, no gene assigned.
- 16-Glucuronide-estriol [extracellular space] <=> 16-Glucuronide-estriol [periplasm]. 16-Glucuronide-estriol diffusion extracellular to periplasm, no gene assigned.
- 16-Glucuronide-estriol [periplasm] + H+ [periplasm] => 16-Glucuronide-estriol [cytosol] + H+ [cytosol]. Glucuronate transport in via proton symport estriol-16-glucuronide, periplasmatic, no gene assigned.
- Estriol c [cytosol] => Estriol c [periplasm]. beta-glucuronidase reaction product export estriol, periplasmatic, no gene assigned.
- Estriol c [extracellular space] <=> Estriol c [periplasm]. estriol diffusion extracellular to periplasm, no gene assigned.
- estrone 3-glucosiduronic acid [extracellular space] <=> estrone 3-glucosiduronic acid [periplasm]. estrone 3-glucosiduronic acid diffusion extracellular to periplasm, no gene assigned.
- estrone 3-glucosiduronic acid [periplasm] + H+ [periplasm] => estrone 3-glucosiduronic acid [cytosol] + H+ [cytosol]. Glucuronate transport in via proton symport Estrone-3-glucuronide, periplasmatic, no gene assigned.
- Estrone cytosol [extracellular space] <=> Estrone cytosol [periplasm]. estrone diffusion extracellular to periplasm, no gene assigned.
- Estrone cytosol [cytosol] => Estrone cytosol [periplasm]. beta-glucuronidase reaction product export estrone, periplasmatic, no gene assigned.
- Ethanolamine [extracellular space] <=> Ethanolamine [periplasm]. etha[c] diffusion extracellular to periplasm, no gene assigned.
- Ethanolamine [periplasm] + H+ [periplasm] => Ethanolamine [cytosol] + H+ [cytosol]. Ethanolamine transport in via proton symport, periplasmatic, no gene assigned.
- ethanesulfonate [extracellular space] <=> ethanesulfonate [periplasm]. ethanesulfonate diffusion extracellular to periplasm, no gene assigned.
- ATP [cytosol] + ethanesulfonate [periplasm] + H2O [cytosol] => ADP [cytosol] + ethanesulfonate [cytosol] + H+ [cytosol] + phosphate [cytosol]. ethanesulfonate transport via ABC system, periplasmatic, no gene assigned.
- Ethanol [extracellular space] <=> Ethanol [periplasm]. ethanol diffusion extracellular to periplasm, no gene assigned.
- Ethanol [periplasm] + H+ [periplasm] <=> Ethanol [cytosol] + H+ [cytosol]. ethanol reversible transport via proton symport, periplasmatic, no gene assigned.
- Ezetimibe Glucuronide [extracellular space] <=> Ezetimibe Glucuronide [periplasm]. Ezetimibe Glucuronide diffusion extracellular to periplasm, no gene assigned.
- Ezetimibe Glucuronide [periplasm] + H+ [periplasm] => Ezetimibe Glucuronide [cytosol] + H+ [cytosol]. Glucuronate transport in via proton symport Ezetimibe Glucuronide, periplasmatic, no gene assigned.
- Ezetimibe [cytosol] => Ezetimibe [periplasm]. beta-glucuronidase reaction product export Ezetimibe, periplasmatic, no gene assigned.
- Ezetimibe [extracellular space] <=> Ezetimibe [periplasm]. Ezetimibe diffusion extracellular to periplasm, no gene assigned.
- formaldehyde [extracellular space] <=> formaldehyde [periplasm]. formaldehyde diffusion extracellular to periplasm, no gene assigned.
- formaldehyde [periplasm] <=> formaldehyde [cytosol]. Free Diffusion, periplasmatic, no gene assigned.
- 5-Fluorocytosine [extracellular space] <=> 5-Fluorocytosine [periplasm]. 5-Fluorocytosine diffusion extracellular to periplasm, no gene assigned.
- 5-Fluorocytosine [periplasm] <=> 5-Fluorocytosine [cytosol]. 5-fluorocytosine transport via Faciliated Diffusion, periplasmatic, no gene assigned.
- Fe2+ [extracellular space] <=> Fe2+ [periplasm]. Fe2+ diffusion extracellular to periplasm, no gene assigned.
- ATP [cytosol] + Fe2+ [periplasm] + H2O [cytosol] => ADP [cytosol] + Fe2+ [cytosol] + H+ [cytosol] + phosphate [cytosol]. iron (II) transport via ABC system, periplasmatic, no gene assigned.
- Fe3+ [extracellular space] <=> Fe3+ [periplasm]. Fe3+ diffusion extracellular to periplasm, no gene assigned.
- ATP [cytosol] + Fe3+ [periplasm] + H2O [cytosol] => ADP [cytosol] + Fe3+ [cytosol] + H+ [cytosol] + phosphate [cytosol]. iron (III) transport via ABC system, periplasmatic (EC 3.6.3.30), no gene assigned.
- Fe3+ [periplasm] => Fe3+ [cytosol]. iron III transport, periplasmatic, no gene assigned.
- Ferrichrome [extracellular space] <=> Ferrichrome [periplasm]. Ferrichrome diffusion extracellular to periplasm, no gene assigned.
- ATP [cytosol] + Ferrichrome [periplasm] + H2O [cytosol] => ADP [cytosol] + Ferrichrome [cytosol] + H+ [cytosol] + phosphate [cytosol]. Ferrichrome transport via ABC module, periplasmatic (EC 3.6.3.34), no gene assigned.
- Folate [cytosol] => Folate [periplasm]. Folate secretion, periplasmatic, no gene assigned.
- Folate [extracellular space] <=> Folate [periplasm]. Folate diffusion extracellular to periplasm, no gene assigned.
- Formate [extracellular space] <=> Formate [periplasm]. Formate diffusion extracellular to periplasm, no gene assigned.
- Formate [periplasm] + H+ [periplasm] <=> Formate [cytosol] + H+ [cytosol]. formate transport in via proton symport, periplasmatic, no gene assigned.
- D-Fructuronate [extracellular space] <=> D-Fructuronate [periplasm]. D-Fructuronate diffusion extracellular to periplasm, no gene assigned.
- D-Fructuronate [periplasm] + H+ [periplasm] <=> D-Fructuronate [cytosol] + H+ [cytosol]. D-fructuronate transport via proton symport, reversible, periplasmatic, no gene assigned.
- D-Fructose [extracellular space] <=> D-Fructose [periplasm]. D-Fructose diffusion extracellular to periplasm, no gene assigned.
- D-Fructose [periplasm] + Phosphoenolpyruvate [cytosol] => D-Fructose 1-phosphate [cytosol] + Pyruvate [cytosol]. D-fructose transport via PEP:Pyr PTS, periplasmatic, no gene assigned.
- L-Fucose 1-phosphate [extracellular space] <=> L-Fucose 1-phosphate [periplasm]. L-Fucose 1-phosphate diffusion extracellular to periplasm, no gene assigned.
- L-Fucose 1-phosphate [periplasm] + 2 phosphate [cytosol] <=> L-Fucose 1-phosphate [cytosol] + 2 phosphate [periplasm]. Fucose 1-phosphate transport via phosphate antiport, periplasmatic, no gene assigned.
- Fumarate [extracellular space] <=> Fumarate [periplasm]. Fumarate diffusion extracellular to periplasm, no gene assigned.
- Fumarate [periplasm] + 2 H+ [periplasm] => Fumarate [cytosol] + 2 H+ [cytosol]. Fumarate transport via proton symport (2 H), periplasmatic, no gene assigned.
- Fumarate [cytosol] <=> Fumarate [periplasm]. Fumarate transport via diffusion, periplasmatic, no gene assigned.
- Fumarate [periplasm] + H+ [periplasm] => Fumarate [cytosol] + H+ [cytosol]. fumarate irreversible transport via symport, periplasmatic, no gene assigned.
- fluvstatin-glucuronide [extracellular space] <=> fluvstatin-glucuronide [periplasm]. fluvstatin-glucuronide diffusion extracellular to periplasm, no gene assigned.
- fluvstatin-glucuronide [periplasm] + H+ [periplasm] => fluvstatin-glucuronide [cytosol] + H+ [cytosol]. Glucuronate transport in via proton symport fluvstatin-glucuronide, periplasmatic, no gene assigned.
- des-isopropyl-dihydro-fluvastatin-tetranor-glucuronide [extracellular space] <=> des-isopropyl-dihydro-fluvastatin-tetranor-glucuronide [periplasm]. des-isopropyl-dihydro-fluvastatin-tetranor-glucuronide diffusion extracellular to periplasm, no gene assigned.
- des-isopropyl-dihydro-fluvastatin-tetranor-glucuronide [periplasm] + H+ [periplasm] => des-isopropyl-dihydro-fluvastatin-tetranor-glucuronide [cytosol] + H+ [cytosol]. Glucuronate transport in via proton symport des-isopropyl-dihydro-fluvastatin-tetranor-glucuronide, periplasmatic, no gene assigned.
- des-isopropyl-dihydro-fluvastatin-tetranor [cytosol] => des-isopropyl-dihydro-fluvastatin-tetranor [periplasm]. beta-glucuronidase reaction product export des-isopropyl-dihydro-fluvastatin-tetranor, periplasmatic, no gene assigned.
- des-isopropyl-dihydro-fluvastatin-tetranor [extracellular space] <=> des-isopropyl-dihydro-fluvastatin-tetranor [periplasm]. des-isopropyl-dihydro-fluvastatin-tetranor diffusion extracellular to periplasm, no gene assigned.
- fluvastatin [cytosol] => fluvastatin [periplasm]. beta-glucuronidase reaction product export fluvastatin, periplasmatic, no gene assigned.
- fluvastatin [extracellular space] <=> fluvastatin [periplasm]. fluvastatin diffusion extracellular to periplasm, no gene assigned.
- D-Glucose 6-phosphate [extracellular space] <=> D-Glucose 6-phosphate [periplasm]. D-Glucose 6-phosphate diffusion extracellular to periplasm, no gene assigned.
- D-Glucose 6-phosphate [periplasm] + 2 phosphate [cytosol] => D-Glucose 6-phosphate [cytosol] + 2 phosphate [periplasm]. Glucose-6-phosphate transport via phosphate antiport, periplasmatic, no gene assigned.
- D-Galactonate [extracellular space] <=> D-Galactonate [periplasm]. D-Galactonate diffusion extracellular to periplasm, no gene assigned.
- D-Galactonate [periplasm] + H+ [periplasm] <=> D-Galactonate [cytosol] + H+ [cytosol]. D-galactonate transport via proton symport, reversible, periplasmatic, no gene assigned.
- D-Galactarate [extracellular space] <=> D-Galactarate [periplasm]. D-Galactarate diffusion extracellular to periplasm, no gene assigned.
- D-Galactarate [periplasm] + H+ [periplasm] <=> D-Galactarate [cytosol] + H+ [cytosol]. galactarate transport in via proton symport, periplasmatic, no gene assigned.
- galactitol [extracellular space] <=> galactitol [periplasm]. galactitol diffusion extracellular to periplasm, no gene assigned.
- galactitol [periplasm] + Phosphoenolpyruvate [cytosol] => Galactitol 1-phosphate [cytosol] + Pyruvate [cytosol]. Galactitol transport via PEP:Pyr PTS, periplasmatic, no gene assigned.
- D-Galacturonate [cytosol] + H+ [cytosol] <=> D-Galacturonate [periplasm] + H+ [periplasm]. galacturonate transport in via proton symport, periplasmatic, no gene assigned.
- D-Galacturonate [extracellular space] <=> D-Galacturonate [periplasm]. D-Galacturonate diffusion extracellular to periplasm, no gene assigned.
- D-Galactose [extracellular space] <=> D-Galactose [periplasm]. D-Galactose diffusion extracellular to periplasm, no gene assigned.
- ATP [cytosol] + D-Galactose [periplasm] + H2O [cytosol] => ADP [cytosol] + D-Galactose [cytosol] + H+ [cytosol] + phosphate [cytosol]. D-galactose transport via ABC system, periplasmatic (EC 3.6.3.17), no gene assigned.
- D-Galactose [periplasm] <=> D-Galactose [cytosol]. Galactose Transport (Uniport), periplasmatic, no gene assigned.
- D-Galactose [periplasm] + 2 H+ [periplasm] => D-Galactose [cytosol] + 2 H+ [cytosol]. D-Galactose Transport via Proton Symport, periplasmatic, no gene assigned.
- D-Glucosamine [extracellular space] <=> D-Glucosamine [periplasm]. D-Glucosamine diffusion extracellular to periplasm, no gene assigned.
- D-Glucosamine [periplasm] + Phosphoenolpyruvate [cytosol] => D-Glucosamine 6-phosphate [cytosol] + Pyruvate [cytosol]. D-glucosamine transport via PEP:Pyr PTS, periplasmatic, no gene assigned.
- gamma-butyrobetaine [cytosol] => gamma-butyrobetaine [periplasm]. gamma-butyrobetaine transport, periplasmatic, no gene assigned.
- glucuronide-conjugate of 3-methoxy-acetaminophen [extracellular space] <=> glucuronide-conjugate of 3-methoxy-acetaminophen [periplasm]. glucuronide-conjugate of 3-methoxy-acetaminophen diffusion extracellular to periplasm, no gene assigned.
- glucuronide-conjugate of 3-methoxy-acetaminophen [periplasm] + H+ [periplasm] => glucuronide-conjugate of 3-methoxy-acetaminophen [cytosol] + H+ [cytosol]. Glucuronate transport in via proton symport glucuronide-conjugate of 3-methoxy-acetaminophen, periplasmatic, no gene assigned.
- D-gluconate [extracellular space] <=> D-gluconate [periplasm]. D-gluconate diffusion extracellular to periplasm, no gene assigned.
- D-gluconate [periplasm] + H+ [periplasm] <=> D-gluconate [cytosol] + H+ [cytosol]. D-gluconate transport via proton symport, reversible, periplasmatic, no gene assigned.
- D-glucarate(2-) [extracellular space] <=> D-glucarate(2-) [periplasm]. D-glucarate(2-) diffusion extracellular to periplasm, no gene assigned.
- D-glucarate(2-) [periplasm] + H+ [periplasm] <=> D-glucarate(2-) [cytosol] + H+ [cytosol]. glucarate transport in via proton symport, periplasmatic, no gene assigned.
- D-glucuronate [extracellular space] <=> D-glucuronate [periplasm]. D-glucuronate diffusion extracellular to periplasm, no gene assigned.
- D-glucuronate [periplasm] + H+ [periplasm] <=> D-glucuronate [cytosol] + H+ [cytosol]. glucuronate transport in via proton symport, periplasmatic, no gene assigned.
- D-glucose [extracellular space] <=> D-glucose [periplasm]. D-glucose diffusion extracellular to periplasm, no gene assigned.
- ATP [cytosol] + D-glucose [periplasm] + H2O [cytosol] => ADP [cytosol] + D-glucose [cytosol] + H+ [cytosol] + phosphate [cytosol]. D-glucose transport via ABC system, periplasmatic (EC 3.6.3.17), no gene assigned.
- D-glucose [periplasm] + Phosphoenolpyruvate [cytosol] => D-Glucose 6-phosphate [cytosol] + Pyruvate [cytosol]. D-glucose transport via PEP:Pyr PTS, periplasmatic, no gene assigned.
- L-glutamine [extracellular space] <=> L-glutamine [periplasm]. L-glutamine diffusion extracellular to periplasm, no gene assigned.
- ATP [cytosol] + L-glutamine [periplasm] + H2O [cytosol] => ADP [cytosol] + L-glutamine [cytosol] + H+ [cytosol] + phosphate [cytosol]. L-glutamine transport via ABC system, periplasmatic (EC 3.6.3.21), no gene assigned.
- L-glutamine [periplasm] + H+ [periplasm] <=> L-glutamine [cytosol] + H+ [cytosol]. L-glutamine reversible transport via proton symport, periplasmatic, no gene assigned.
- Galantamine Glucuronide [extracellular space] <=> Galantamine Glucuronide [periplasm]. Galantamine Glucuronide diffusion extracellular to periplasm, no gene assigned.
- Galantamine Glucuronide [periplasm] + H+ [periplasm] => Galantamine Glucuronide [cytosol] + H+ [cytosol]. Glucuronate transport in via proton symport Galantamine Glucuronide, periplasmatic, no gene assigned.
- Galantamine [cytosol] => Galantamine [periplasm]. beta-glucuronidase reaction product export Galantamine, periplasmatic, no gene assigned.
- Galantamine [extracellular space] <=> Galantamine [periplasm]. Galantamine diffusion extracellular to periplasm, no gene assigned.
- L-glutamate [extracellular space] <=> L-glutamate [periplasm]. L-glutamate diffusion extracellular to periplasm, no gene assigned.
- ATP [cytosol] + L-glutamate [periplasm] + H2O [cytosol] => ADP [cytosol] + L-glutamate [cytosol] + H+ [cytosol] + phosphate [cytosol]. L-glutamate transport via ABC system, periplasmatic (EC 3.6.3.21), no gene assigned.
- L-glutamate [periplasm] + H+ [periplasm] => L-glutamate [cytosol] + H+ [cytosol]. L-glutamate transport in via proton symport, periplasmatic, no gene assigned.
- L-glutamate [periplasm] + Sodium [periplasm] => L-glutamate [cytosol] + Sodium [cytosol]. Major Facilitator (Mfs) Tcdb:2.A.18.6.3, periplasmatic, no gene assigned.
- Glycyl-L-asparagine [extracellular space] <=> Glycyl-L-asparagine [periplasm]. Glycyl-L-asparagine diffusion extracellular to periplasm, no gene assigned.
- ATP [cytosol] + Glycyl-L-asparagine [periplasm] + H2O [cytosol] => ADP [cytosol] + Glycyl-L-asparagine [cytosol] + H+ [cytosol] + phosphate [cytosol]. Glycyl-L-asparagine transport via ABC system, periplasmatic, no gene assigned.